Cardiolipin Biosynthesis CL(a-13:0/i-19:0/i-15:0/i-20:0) (SMP0047688, PW048594)

Organism: Homo sapiens
Category: Disease

Summary:
Cardiolipin (CL) is an important component of the inner mitochondrial membrane where it constitutes about 20% of the total lipid composition. It is essential for the optimal function of numerous enzymes that are involved in mitochondrial energy metabolism. (Wikipedia) Cardiolipin biosynthesis occurs mainly in the mitochondria, but there also exists an alternative synthesis route for CDP-diacylglycerol that takes place in the endoplasmic reticulum. This second route may supplement this pathway. All membrane-localized enzymes are coloured dark green in the image. First, dihydroxyacetone phosphate (or glycerone phosphate) from glycolysis is used by the cytosolic enzyme glycerol-3-phosphate dehydrogenase [NAD(+)] to synthesize sn-glycerol 3-phosphate. Second, the mitochondrial outer membrane enzyme glycerol-3-phosphate acyltransferase esterifies an acyl-group to the sn-1 position of sn-glycerol 3-phosphate to form 1-acyl-sn-glycerol 3-phosphate (lysophosphatidic acid or LPA). Third, the enzyme 1-acyl-sn-glycerol-3-phosphate acyltransferase converts LPA into phosphatidic acid (PA or 1,2-diacyl-sn-glycerol 3-phosphate) by esterifying an acyl-group to the sn-2 position of the glycerol backbone. PA is then transferred to the inner mitochondrial membrane to continue cardiolipin synthesis. Fourth, magnesium-dependent phosphatidate cytidylyltransferase catalyzes the conversion of PA into CDP-diacylglycerol. Fifth, CDP-diacylglycerol--glycerol-3-phosphate 3-phosphatidyltransferase synthesizes phosphatidylglycerophosphate (PGP). Sixth, phosphatidylglycerophosphatase and protein-tyrosine phosphatase dephosphorylates PGP to form phosphatidylglycerol (PG). Last, cardiolipin synthase catalyzes the synthesis of cardiolipin by transferring a phosphatidyl group from a second CDP-diacylglycerol to PG. It requires a divalent metal cation cofactor. Newly synthesized cardiolipins undergo remodeling, a process carried out by the enzyme tafazzin. A mutated tafazzin gene disrupts this post-synthetic remodeling and causes Barth syndrome (BTHS), an X-linked human disease (PMID: 16973164). BTHS patients seem to lack acyl specificity and consequently, many potential cardiolipin species can exist (PMID: 16226238).

Steps:
1. NADH + Dihydroxyacetone phosphate + Hydrogen Ion => NAD + Glycerol 3-phosphate; enzyme: Glycerol-3-phosphate dehydrogenase [NAD(+)], cytoplasmic (GPD1)
2. Anteisotridecanoyl-CoA + Glycerol 3-phosphate => Coenzyme A + LPA(a-13:0/0:0); enzyme: Glycerol-3-phosphate acyltransferase 1, mitochondrial (GPAM)
3. LPA(a-13:0/0:0) + Isononadecanoyl-CoA => Coenzyme A + PA(a-13:0/i-19:0); enzyme: 1-acyl-sn-glycerol-3-phosphate acyltransferase epsilon (AGPAT5)
4. Cytidine triphosphate + PA(a-13:0/i-19:0) => CDP-DG(a-13:0/i-19:0) + Pyrophosphate; enzyme: Phosphatidate cytidylyltransferase 2 (CDS2); EC 2.7.7.41
5. CDP-DG(a-13:0/i-19:0) + Glycerol 3-phosphate => Cytidine monophosphate + PGP(a-13:0/i-19:0); enzyme: CDP-diacylglycerol--glycerol-3-phosphate 3-phosphatidyltransferase, mitochondrial (PGS1); EC 2.7.8.5
6. Water + PGP(a-13:0/i-19:0) => PG(a-13:0/i-19:0) + Phosphate; enzyme: Phosphatidylglycerophosphatase and protein-tyrosine phosphatase 1 (PTPMT1)
7. PG(a-13:0/i-19:0) + CDP-DG(i-15:0/i-20:0) => Cytidine monophosphate + CL(a-13:0/i-19:0/i-15:0/i-20:0); enzyme: Cardiolipin synthase (CRLS1)

Linked pathways:
Glycolysis via Dihydroxyacetone phosphate

Proteins:
Phosphatidate cytidylyltransferase 2 (CDS2, O95674); Cardiolipin synthase (CRLS1, Q9UJA2); CDP-diacylglycerol--glycerol-3-phosphate 3-phosphatidyltransferase, mitochondrial (PGS1, Q32NB8); Glycerol-3-phosphate acyltransferase 1, mitochondrial (GPAM, Q9HCL2); Glycerol-3-phosphate dehydrogenase [NAD(+)], cytoplasmic (GPD1, P21695); Phosphatidylglycerophosphatase and protein-tyrosine phosphatase 1 (PTPMT1, Q8WUK0); 1-acyl-sn-glycerol-3-phosphate acyltransferase epsilon (AGPAT5, Q9NUQ2)

Metabolites:
Anteisotridecanoyl-CoA; CDP-DG(a-13:0/i-19:0); CDP-DG(i-15:0/i-20:0); CL(a-13:0/i-19:0/i-15:0/i-20:0); Coenzyme A; Cytidine monophosphate; Cytidine triphosphate; Dihydroxyacetone phosphate; Glycerol 3-phosphate; Hydrogen Ion; Isononadecanoyl-CoA; LPA(a-13:0/0:0); NAD; NADH; PA(a-13:0/i-19:0); PG(a-13:0/i-19:0); PGP(a-13:0/i-19:0); Phosphate; Pyrophosphate; Water

References:
PMID 16678169, PMID 21173190, PMID 22409430, PMID 18238778, PMID 16460752, PMID 24549054, PMID 7772607, PMID 14702039, PMID 17974005